AGORA 1.03 Streptococcus cristatus ATCC 51100: Purine catabolism
Organism: Streptococcus cristatus ATCC 51100
7 reactions and 5 genes.

1. 5-Nucleotidase (IMP), EC 3.1.3.5, 3.1.3.99
   H2O + IMP => Inosine + phosphate  (cytosol)
   Genes: g.3631.peg.274

2. Purine-Nucleoside Phosphorylase (Inosine), EC 2.4.2.1, 2.4.2.15
   Inosine + phosphate <=> Hypoxanthine + alpha-D-Ribose 1-phosphate  (cytosol)
   Genes: g.3631.peg.872 or g.3631.peg.476

3. Purine-Nucleoside Phosphorylase (Deoxyinosine), EC 2.4.2.1, 2.4.2.4
   Deoxyinosine + phosphate <=> 2-Deoxy-D-ribose 1-phosphate + Hypoxanthine  (cytosol)
   Genes: g.3631.peg.476 or g.3631.peg.872

4. Purine-Nucleoside Phosphorylase (Deoxyadenosine), EC 2.4.2.1
   2-deoxyadenosine + phosphate <=> 2-Deoxy-D-ribose 1-phosphate + Adenine  (cytosol)
   Genes: g.3631.peg.476 or g.3631.peg.872

5. Purine-Nucleoside Phosphorylase (Deoxyguanosine), EC 2.4.2.1, 2.4.2.4
   Deoxyguanosine + phosphate <=> 2-Deoxy-D-ribose 1-phosphate + Guanine  (cytosol)
   Genes: g.3631.peg.476 or g.3631.peg.872

6. Purine-Nucleoside Phosphorylase (Guanosine), EC 2.4.2.1, 2.4.2.15
   Guanosine + phosphate <=> Guanine + alpha-D-Ribose 1-phosphate  (cytosol)
   Genes: g.3631.peg.872 or g.3631.peg.476

7. xanthine phosphoribosyltransferase, EC 2.4.2.22, 2.4.2.8
   5-Phospho-alpha-D-ribose 1-diphosphate + Xanthine => Diphosphate + Xanthosine 5-phosphate  (cytosol)
   Genes: g.3631.peg.1871 or g.3631.peg.177